# Cationic antimicrobial peptide (CAMP) resistance - Methylobacterium sp. XJLW
KEGG pathway metx01503
Organism: Methylobacterium sp. XJLW (Prokaryotes > Bacteria > Alphaproteobacteria > Methylobacterium)
Derived from the reference map by orthology, which does not show that the pathway is active here.
Only part of this genome's gene assignments is listed here.
Class: Human Diseases > Drug resistance: antimicrobial

[Genes]
  A3862_09565: N-acetylmuramoyl-L-alanine amidase [K01448; EC 3.5.1.28]
  A3862_05625: efflux transporter periplasmic adaptor subunit [K03585]
